Histidine metabolism in Cutibacterium acnes HL020PA1
Subsystem of AGORA2 Cutibacterium acnes HL020PA1, a genome-scale metabolic model of Cutibacterium acnes HL020PA1, version 2.01. It holds 19 reactions and 23 genes.

- ATP + 5-Phospho-alpha-D-ribose 1-diphosphate -> Diphosphate + 1-(5-Phosphoribosyl)-ATP in the cytosol. ATP phosphoribosyltransferase (EC 2.4.2.17), encoded by 765065.3.2399_1.peg.
- Water + 1-(5-Phosphoribosyl)-ATP -> proton + Diphosphate + 1-(5-Phosphoribosyl)-AMP in the cytosol. phosphoribosyl-ATP pyrophosphatase (EC 3.6.1.31), encoded by 765065.3.2398_4.peg.
- Water + 1-(5-Phosphoribosyl)-AMP -> 1-(5-Phosphoribosyl)-5-[(5-phosphoribosylamino)methylideneamino]imidazole-4-carboxamide in the cytosol. phosphoribosyl-AMP cyclohydrolase (EC 3.5.4.19), encoded by 765065.3.1603_5.peg.
- 1-(5-Phosphoribosyl)-5-[(5-phosphoribosylamino)methylideneamino]imidazole-4-carboxamide <-> 5-[(5-phospho-1-deoxyribulos-1-ylamino)methylideneamino]-1-(5-phosphoribosyl)imidazole-4-carboxamide in the cytosol. 1-(5-phosphoribosyl)-5-[(5-phosphoribosylamino)methylideneamino)imidazole-4-carboxamide isomerase (EC 5.3.1.16), encoded by 765065.3.1572_6.peg.
- L-glutamine + 5-[(5-phospho-1-deoxyribulos-1-ylamino)methylideneamino]-1-(5-phosphoribosyl)imidazole-4-carboxamide -> 5-Amino-1-(5-Phospho-D-ribosyl)imidazole-4-carboxamide + D-erythro-1-(Imidazol-4-yl)glycerol 3-phosphate + L-glutamate + proton in the cytosol. Imidazole-glycerol-3-phosphate synthase (EC 2.4.2.-), encoded by 765065.3.1573_7.peg.
- D-erythro-1-(Imidazol-4-yl)glycerol 3-phosphate -> Water + 3-(Imidazol-4-yl)-2-oxopropyl phosphate in the cytosol. imidazoleglycerol-phosphate dehydratase (EC 4.2.1.19), encoded by 765065.3.1574_8.peg.
- 2-Oxoglutarate + L-Histidinol phosphate <-> L-glutamate + 3-(Imidazol-4-yl)-2-oxopropyl phosphate in the cytosol. Histidinol-phosphate aminotransferase (EC 2.6.1.9), encoded by 765065.3.1575_9.peg.
- Water + L-Histidinol phosphate -> L-Histidinol + hydrogenphosphate in the cytosol. histidinol-phosphatase (EC 3.1.3.15), encoded by 765065.3.1453_12.peg.
- Water + L-Histidinol + 2 Nicotinamide adenine dinucleotide -> 3 proton + L-histidine + 2 Nicotinamide adenine dinucleotide - reduced in the cytosol. histidinol dehydrogenase (EC 1.1.1.23), encoded by 765065.3.1576_15.peg.
- L-histidine -> Ammonium + Urocanate in the cytosol. Histidase (EC 4.3.1.3), encoded by HMPREF9563_RS06775 or WP_002518175.1.
- Water + Urocanate -> 4-Imidazolone-5-propanoate in the cytosol. Urocanase (EC 4.2.1.49), encoded by WP_002516243.1 or HMPREF9563_RS06795.
- 4-Imidazolone-5-propanoate + Water -> N-Formimidoyl-L-glutamate + proton in the cytosol. Imidazolonepropionase (EC 3.5.2.7), encoded by HMPREF9563_RS06780 or WP_002516336.1.
- N-Formimidoyl-L-glutamate + Water + proton -> Formamide + L-glutamate in the cytosol. formimidoylglutamase (EC 3.5.3.8), encoded by HMPREF9563_RS05735.
- N-Formimidoyl-L-glutamate + Water + proton <-> N-Formyl-L-glutamate + Ammonium in the cytosol. N-Formimino-L-glutamate iminohydrolase (EC 3.5.3.8), encoded by HMPREF9563_RS06785.
- Water + N-Formyl-L-glutamate -> Formate + L-glutamate in the cytosol. Nforglu[c] amidohydrolase irreversible, encoded by HMPREF9563_RS06790.
- Water + N-Formyl-L-aspartate <-> L-aspartate + Formate in the cytosol. N-Formyl-L-aspartate amidohydrolase, encoded by HMPREF9563_RS03085 or WP_002515543.1.
- L-Histidinol + Nicotinamide adenine dinucleotide <-> proton + L-Histidinal + Nicotinamide adenine dinucleotide - reduced in the cytosol. L-histidinol:NAD+ oxidoreductase, encoded by (HMPREF9563_RS03885 or WP_002520526.1) or (WP_002520526.1 or HMPREF9563_RS03885).
- Water + L-Histidinal + Nicotinamide adenine dinucleotide -> 2 proton + L-histidine + Nicotinamide adenine dinucleotide - reduced in the cytosol. L-histidinal:NAD+ oxidoreductase, encoded by (WP_002520526.1 or HMPREF9563_RS03885) or (HMPREF9563_RS03885 or WP_002520526.1).
- Water + imidazole-4-acetaldehyde + Nicotinamide adenine dinucleotide -> 2 proton + imidazol-4-ylacetate + Nicotinamide adenine dinucleotide - reduced in the cytosol. Imidazole Acetaldeyde Dehydrogenase (EC 1.2.1.3), encoded by WP_032505876.1.

Genes: 765065.3.2399_1.peg, HMPREF9563_RS05735, HMPREF9563_RS06775, WP_002518175.1, 765065.3.1576_15.peg, HMPREF9563_RS03885, WP_002520526.1, 765065.3.1453_12.peg, 765065.3.1575_9.peg, 765065.3.1573_7.peg, 765065.3.1574_8.peg, WP_032505876.1, HMPREF9563_RS06780, WP_002516336.1, HMPREF9563_RS03085, WP_002515543.1, HMPREF9563_RS06785, HMPREF9563_RS06790, 765065.3.1603_5.peg, 765065.3.2398_4.peg, 765065.3.1572_6.peg, WP_002516243.1, HMPREF9563_RS06795